One subsystem of AGORA2 Salmonella enterica subsp enterica serovar Agona str 24 H 04, a genome-scale metabolic model of Salmonella enterica subsp enterica serovar Agona str 24 H 04, version 2.01: 28 reactions and 52 genes.

1. arabinose-5-phosphate isomerase, EC 5.3.1.13
   D-ribulose 5-phosphate(2-) <-> D-Arabinose 5-phosphate  (cytosol)
   Genes: SA24_RS15020 or (SA24_RS28920 or SA24_RS08145)

2. altronate hydrolase, EC 4.2.1.7
   D-Altronate -> 2-Dehydro-3-deoxy-D-gluconate + Water  (cytosol)
   Genes: SA24_RS09415

3. 2-dehydro-3-deoxygluconokinase, EC 2.7.1.178, 2.7.1.45
   2-Dehydro-3-deoxy-D-gluconate + ATP -> 2-Dehydro-3-deoxy-D-gluconate 6-phosphate + ADP + proton  (cytosol)
   Genes: SA24_RS13425

4. 2-deoxy-D-gluconate 3-dehydrogenase
   2-Dehydro-3-deoxy-D-gluconate + Nicotinamide adenine dinucleotide <-> 2,5-Diketo-3-deoxy-D-gluconate + proton + Nicotinamide adenine dinucleotide - reduced  (cytosol)
   Genes: SA24_RS08140 or WP_000602491.1

5. L-arabinose isomerase, EC 5.3.1.4
   L-arabinose <-> L-Ribulose  (cytosol)
   Genes: (WP_000151705.1 or SA24_RS09015) or (WP_001170625.1 or SA24_RS23860 or SA24_RS11550 or SA24_RS22240 or SA24_RS22135)

6. 2-deoxy-D-gluconate 3-dehydrogenase
   2-Deoxy-D-gluconate + Nicotinamide adenine dinucleotide <-> 3-Dehydro-2-deoxy-D-gluconate + proton + Nicotinamide adenine dinucleotide - reduced  (cytosol)
   Genes: SA24_RS08140 or WP_000602491.1

7. D ribose aldose ketose isomerase
   D-ribose <-> D-ribulose  (cytosol)
   Genes: SA24_RS19370

8. L-Galactono-1,4-lactone:oxygen 3-oxidoreductase
   L-Galactono-1,4-lactone + O2 <-> L-ascorbate + Hydrogen peroxide + proton  (cytosol)
   Genes: WP_000853982.1

9. D-Gluconate:NAD+ 5-oxidoreductase
   D-gluconate + Nicotinamide adenine dinucleotide <-> 5-Dehydro-D-gluconate + proton + Nicotinamide adenine dinucleotide - reduced  (cytosol)
   Genes: WP_000998688.1 or WP_000125688.1

10. D-Galactono-1,4-lactone hydroxyacylhydrolase
   gamma-D-Galactonolactone + Water <-> D-Galactonate + proton  (cytosol)
   Genes: WP_000560527.1

11. ATP:D-galacturonate 1-phosphotransferase
   ATP + D-Galacturonate <-> ADP + D-Galacturonate 1-phosphate  (cytosol)
   Genes: WP_000132082.1

12. glucuronate isomerase (D-glucuronate), EC 5.3.1.12
   D-glucuronate <-> D-Fructuronate  (cytosol)
   Genes: WP_000190182.1 or SA24_RS08705

13. Mannonate oxidoreductase, EC 1.1.1.57
   D-Mannonate + Nicotinamide adenine dinucleotide <-> D-Fructuronate + proton + Nicotinamide adenine dinucleotide - reduced  (cytosol)
   Genes: (SA24_RS08455 or WP_001181241.1 or SA24_RS08700 or SA24_RS20460) or (WP_000437132.1 or WP_000379532.1)

14. glucuronate isomerase (D-galacturonate), EC 5.3.1.12
   D-Galacturonate <-> D-Tagaturonate  (cytosol)
   Genes: WP_000190182.1 or SA24_RS08705

15. 3-keto-L-gulonate 6-phosphate decarboxylase, EC 4.1.1.85
   3-keto-L-gulonate-6-phosphate + proton -> Carbon dioxide + L-Xylulose 5-phosphate  (cytosol)
   Genes: SA24_RS26135

16. L-ribulose-5-phosphate 3-epimerase, EC 5.1.3.22, 5.-.-.-
   L-Ribulose 5-phosphate <-> L-Xylulose 5-phosphate  (cytosol)
   Genes: 1265660.3.4259_37.peg or 1265660.3.4696_38.peg

17. lacaldehyde reductase (R-propane-1,2-diol forming), EC 1.1.1.77
   proton + (R)-lactaldehyde + Nicotinamide adenine dinucleotide - reduced <-> (R)-propane-1,2-diol + Nicotinamide adenine dinucleotide  (cytosol)
   Genes: SA24_RS07925 or WP_000009261.1 or WP_000013562.1

18. Lacaldehyde reductase (R-propane-1,2-diol forming), NADPH, EC 1.1.1.21
   proton + (R)-lactaldehyde + Nicotinamide adenine dinucleotide phosphate - reduced <-> (R)-propane-1,2-diol + Nicotinamide adenine dinucleotide phosphate  (cytosol)
   Genes: SA24_RS22400

19. D-mannonate hydrolyase, EC 4.2.1.8
   D-Mannonate -> 2-Dehydro-3-deoxy-D-gluconate + Water  (cytosol)
   Genes: WP_000815487.1 or SA24_RS08695

20. ATP:D-ribulose-5-phosphate 1-phosphotransferase, EC 2.7.1.19
   ATP + D-ribulose 5-phosphate(2-) <-> ADP + proton + D-Ribulose 1,5-bisphosphate  (cytosol)
   Genes: WP_001274690.1 or SA24_RS17510

21. L-ribulose-phosphate 4-epimerase, EC 5.1.3.4
   L-Ribulose 5-phosphate <-> D-xylulose 5-phosphate(2-)  (cytosol)
   Genes: WP_000888680.1 or SA24_RS09010 or WP_000893168.1

22. Rhamnulokinase, EC 2.7.1.5
   ATP + L-xylulose <-> ADP + proton + L-Xylulose 1-phosphate  (cytosol)
   Genes: SA24_RS23740 or WP_000143953.1

23. UDP galactose:undecaprenyl-phosphate galactose phosphotransferase
   Undecaprenyl phosphate + UDP-D-galactose(2-) <-> alpha-D-Galactosyl-diphosphoundecaprenol + UMP  (cytosol)
   Genes: SA24_RS22250

24. UDP-glucose 4,6-hydro-lyase (UDP-4-dehydro-6-deoxy-D-glucose-forming)
   UDPglucose <-> Water + UDP-4-dehydro-6-deoxy-D-glucose  (cytosol)
   Genes: SA24_RS08695 or WP_000815487.1

25. UDPglucoseNAD+ oxidoreductase, EC 1.1.1.22
   Water + 2 Nicotinamide adenine dinucleotide + UDPglucose <-> 3 proton + 2 Nicotinamide adenine dinucleotide - reduced + UDP-D-glucuronate  (cytosol)
   Genes: SA24_RS22260 or WP_000704825.1

26. xylose isomerase, EC 5.3.1.5
   aldehydo-D-xylose <-> D-xylulose  (cytosol)
   Genes: (SA24_RS13650 or WP_001149561.1) or (SA24_RS16940 or WP_000790027.1)

27. 3-Dehydro-L-gulonate:NAD+ 2-oxidoreductase, EC 1.1.1.130
   3-dehydro-L-gulonate + Nicotinamide adenine dinucleotide phosphate <-> (4R,5S)-4,5,6-trihydroxy-2,3-dioxohexanoate + proton + Nicotinamide adenine dinucleotide phosphate - reduced  (cytosol)
   Genes: SA24_RS13685 or SA24_RS13685

28. 2,3 dioxo-L-gulonate reductase, EC 1.1.1.-
   (4R,5S)-4,5,6-trihydroxy-2,3-dioxohexanoate + proton + Nicotinamide adenine dinucleotide - reduced -> 3-dehydro-L-gulonate + Nicotinamide adenine dinucleotide  (cytosol)
   Genes: SA24_RS13685 or SA24_RS13685

Genes: SA24_RS13685, SA24_RS15020, SA24_RS28920, SA24_RS08145, SA24_RS09415, WP_000151705.1, SA24_RS09015, WP_001170625.1, SA24_RS23860, SA24_RS11550, SA24_RS22240, SA24_RS22135, SA24_RS13425, SA24_RS08140, WP_000602491.1, SA24_RS19370, WP_000853982.1, WP_000998688.1, WP_000125688.1, WP_000560527.1, WP_000132082.1, WP_000190182.1, SA24_RS08705, SA24_RS26135, SA24_RS07925, WP_000009261.1, WP_000013562.1, SA24_RS22400, SA24_RS08455, WP_001181241.1, SA24_RS08700, SA24_RS20460, WP_000437132.1, WP_000379532.1, WP_000815487.1, SA24_RS08695, WP_001274690.1, SA24_RS17510, 1265660.3.4259_37.peg, 1265660.3.4696_38.peg, WP_000888680.1, SA24_RS09010, WP_000893168.1, SA24_RS23740, WP_000143953.1, SA24_RS22250, SA24_RS22260, WP_000704825.1, SA24_RS13650, WP_001149561.1, SA24_RS16940, WP_000790027.1

Subsystem: Pentose and glucuronate interconversions